D-Glutamine and D-glutamate metabolism in Desulfovibrio fairfieldensis
Subsystem of 44742.0 (lanl/friendlyNets), a genome-scale metabolic model of Desulfovibrio fairfieldensis. It holds 3 reactions and 3 genes.
The model file names no subsystems; reactions are grouped by the subsystem or pathway that their identifiers have in BiGG, VMH, KEGG or MetaCyc, so a group may be only a fragment of its pathway.

1. UDP-N-acetylmuramate:L-alanine ligase (ADP-forming) (rxn02286_c0), EC 6.3.2.8
   UDP-MurNAc + ATP + L-Alanine → UDP-N-acetylmuramoyl-L-alanine + ADP + Phosphate + H+  (cytosol)
   Genes: WP_062252242.1

2. UDP-N-acetylmuramoyl-L-alanine:D-glutamate ligase(ADP-forming) (rxn02008_c0), EC 6.3.2.9
   D-Glutamate + ATP + UDP-N-acetylmuramoyl-L-alanine → ADP + Phosphate + H+ + UDP-N-acetylmuramoyl-L-alanyl-D-glutamate  (cytosol)
   Genes: WP_062252244.1

3. glutamate racemase (rxn00193_c0), EC 5.1.1.3
   L-Glutamate ⇌ D-Glutamate  (cytosol)
   Genes: WP_008682783.1